One subsystem of Lactobacillus parabuchneri DSM 5707 = NBRC 107865 (Tjmoutinho/Lactobacillus), a genome-scale metabolic model of Lentilactobacillus parabuchneri DSM 5707 = NBRC 107865: 18 reactions and 4 genes.
The model file names no subsystems; reactions are grouped by the subsystem or pathway that their identifiers have in BiGG, VMH, KEGG or MetaCyc, so a group may be only a fragment of its pathway.

- NADH + 2 H+ + (2E)-Dodecenoyl-[acp] -> NAD + Dodecanoyl-ACP in the cytosol. Dodecanoyl-[acyl-carrier protein]:malonyl-CoA C-acyltransferase(decarboxylating, oxoacyl- and enoyl-reducing) (EC 1.3.1.9, 2.3.1.86), encoded by 1423784_._4_._peg_._1643.
- Dodecanoyl-ACP + Malonyl-acyl-carrierprotein- -> CO2 + 3-oxotetradecanoyl-acp + ACP in the cytosol. dodecanoyl-[acyl-carrier-protein]:malonyl-[acyl-carrier-protein] C-acyltransferase (decarboxylating) (EC 2.3.1.179, 2.3.1.180, 2.3.1.41), encoded by 1423784_._4_._peg_._1633 and 1423784_._4_._peg_._1637.
- CoA + H+ + hexadecanoyl-acp <-> Palmitoyl-CoA + ACP in the cytosol. [Acyl-carrier-protein] acetyltransferase, encoded by 1423784_._4_._peg_._1635.
- H+ + Malonyl-CoA + ACP <-> CoA + Malonyl-acyl-carrierprotein- in the cytosol. Malonyl-CoA:[acyl-carrier-protein] S-malonyltransferase (EC 2.3.1.39, 2.3.1.85, 2.3.1.86), encoded by 1423784_._4_._peg_._1635.
- Butyryl-ACP + Malonyl-acyl-carrierprotein- -> CO2 + 3-Oxohexanoyl-[acp] + ACP in the cytosol. butyryl-[acyl-carrier protein]:malonyl-[acyl-carrier-protein] C-acyltransferase (decarboxylating) (EC 2.3.1.179, 2.3.1.180, 2.3.1.41), encoded by 1423784_._4_._peg_._1633 and 1423784_._4_._peg_._1637.
- Acetyl-CoA + ACP <-> CoA + Acetyl-ACP in the cytosol. acetyl-CoA:[acyl-carrier-protein] S-acetyltransferase (EC 2.3.1.179, 2.3.1.180, 2.3.1.38), encoded by 1423784_._4_._peg_._1633 and 1423784_._4_._peg_._1637.
- Malonyl-acyl-carrierprotein- + Acetyl-ACP -> CO2 + Acetoacetyl-ACP + ACP in the cytosol. Acyl-[acyl-carrier-protein]:malonyl-[acyl-carrier-protein] C-acyltransferase (decarboxylating) (EC 2.3.1.179, 2.3.1.180, 2.3.1.41), encoded by 1423784_._4_._peg_._1633 and 1423784_._4_._peg_._1637.
- H+ + Hexanoyl-ACP + Malonyl-acyl-carrierprotein- -> CO2 + 3-oxooctanoyl-acp + ACP in the cytosol. hexanoyl-[acyl-carrier protein]:malonyl-[acyl-carrier-protein] C-acyltransferase (decarboxylating) (EC 2.3.1.179, 2.3.1.180, 2.3.1.41), encoded by 1423784_._4_._peg_._1633 and 1423784_._4_._peg_._1637.
- Decanoyl-ACP + Malonyl-acyl-carrierprotein- -> CO2 + 3-oxododecanoyl-acp + ACP in the cytosol. Decanoyl-[acyl-carrier protein]:malonyl-[acyl-carrier-protein] C-acyltransferase (decarboxylating) (EC 2.3.1.179, 2.3.1.180, 2.3.1.41), encoded by 1423784_._4_._peg_._1633 and 1423784_._4_._peg_._1637.
- Myristoyl-ACP + Malonyl-acyl-carrierprotein- -> CO2 + 3-oxohexadecanoyl-acp + ACP in the cytosol. Tetradecanoyl-[acyl-carrier protein]:malonyl-[acyl-carrier-protein] C-acyltransferase (decarboxylating) (EC 2.3.1.179, 2.3.1.180, 2.3.1.41), encoded by 1423784_._4_._peg_._1633 and 1423784_._4_._peg_._1637.
- Octanoyl-ACP + Malonyl-acyl-carrierprotein- -> CO2 + 3-oxodecanoyl-acp + ACP in the cytosol. Octanoyl-[acyl-carrier protein]:malonyl-[acyl-carrier-protein] C-acyltransferase (decarboxylating) (EC 2.3.1.179, 2.3.1.180, 2.3.1.41), encoded by 1423784_._4_._peg_._1633 and 1423784_._4_._peg_._1637.
- NADH + 2 H+ + (2E)-Decenoyl-[acp] -> NAD + Decanoyl-ACP in the cytosol. Decanoyl-[acyl-carrier protein]:malonyl-CoA C-acyltransferase(decarboxylating, oxoacyl- and enoyl-reducing) (EC 1.3.1.9, 2.3.1.86), encoded by 1423784_._4_._peg_._1643.
- NADH + 2 H+ + But-2-enoyl-[acyl-carrier protein] -> NAD + Butyryl-ACP in the cytosol. Butyryl-[acyl-carrier protein]:malonyl-CoA C-acyltransferase(decarboxylating, oxoacyl- and enoyl-reducing) (EC 1.3.1.9, 2.3.1.86), encoded by 1423784_._4_._peg_._1643.
- NADH + H+ + (2E)-Octadecenoyl-[acp] <-> NAD + Stearoyl-[acyl-carrier protein] in the cytosol. rxn07579 (EC 1.3.1.-, 1.3.1.9), encoded by 1423784_._4_._peg_._1643.
- NADH + H+ + (2E)-Octenoyl-[acp] -> NAD + Octanoyl-ACP in the cytosol. Octanoyl-[acyl-carrier protein]:malonyl-CoA C-acyltransferase(decarboxylating, oxoacyl- and enoyl-reducing) (EC 1.3.1.9, 2.3.1.86), encoded by 1423784_._4_._peg_._1643.
- NADH + H+ + (2E)-Hexadecenoyl-[acp] -> NAD + hexadecanoyl-acp in the cytosol. Hexadecanoyl-[acyl-carrier protein]:malonyl-CoA C-acyltransferase(decarboxylating, oxoacyl- and enoyl-reducing) (EC 1.3.1.9, 2.3.1.86), encoded by 1423784_._4_._peg_._1643.
- NADH + 2 H+ + (2E)-Tetradecenoyl-[acp] -> NAD + Myristoyl-ACP in the cytosol. Tetradecanoyl-[acyl-carrier protein]:malonyl-CoA C-acyltransferase(decarboxylating, oxoacyl- and enoyl-reducing) (EC 1.3.1.9, 2.3.1.86), encoded by 1423784_._4_._peg_._1643.
- NADH + H+ + (2E)-Hexenoyl-[acp] -> NAD + Hexanoyl-ACP in the cytosol. Hexanoyl-[acyl-carrier protein]:malonyl-CoA C-acyltransferase(decarboxylating, oxoacyl- and enoyl-reducing) (EC 1.3.1.9, 2.3.1.86), encoded by 1423784_._4_._peg_._1643.

Subsystem: Fatty acid biosynthesis